A KEGG organism pathway
Organism: Vibrio sp. HB236076 (Prokaryotes > Bacteria > other Gammaproteobacteria > Vibrio)
Genes are placed on KEGG's reference pathway by orthology. The organism may not use every step.
Only part of this genome's gene assignments is listed here. (part 1 of 2)

Reaction sequence 1:
1) 5-Phospho-alpha-D-ribose 1-diphosphate <=> 1-(5-Phospho-D-ribosyl)-ATP. 1-(5-Phospho-D-ribosyl)-ATP + Diphosphate <=> ATP + 5-Phospho-alpha-D-ribose 1-diphosphate (R01071, EC 2.4.2.17). Catalysed by ATP phosphoribosyltransferase: hisG (AB0763_08135).
2) 1-(5-Phospho-D-ribosyl)-ATP <=> Phosphoribosyl-AMP. 1-(5-Phospho-D-ribosyl)-ATP + H2O <=> Phosphoribosyl-AMP + Diphosphate (R04035, EC 3.6.1.31). Catalysed by phosphoribosyl-AMP cyclohydrolase / phosphoribosyl-ATP pyrophosphohydrolase: hisIE (AB0763_08100).
3) Phosphoribosyl-AMP <=> 5-(5-Phospho-D-ribosylaminoformimino)-1-(5-phosphoribosyl)-imidazole-4-carboxamide. Phosphoribosyl-AMP + H2O <=> 5-(5-Phospho-D-ribosylaminoformimino)-1-(5-phosphoribosyl)-imidazole-4-carboxamide (R04037, EC 3.5.4.19). Catalysed by phosphoribosyl-AMP cyclohydrolase / phosphoribosyl-ATP pyrophosphohydrolase: hisIE.
4) 5-(5-Phospho-D-ribosylaminoformimino)-1-(5-phosphoribosyl)-imidazole-4-carboxamide <=> N-(5'-Phospho-D-1'-ribulosylformimino)-5-amino-1-(5''-phospho-D-ribosyl)-4-imidazolecarboxamide (R04640, EC 5.3.1.16). Catalysed by phosphoribosylformimino-5-aminoimidazole carboxamide ribotide isomerase: hisA (AB0763_08110).
5) N-(5'-Phospho-D-1'-ribulosylformimino)-5-amino-1-(5''-phospho-D-ribosyl)-4-imidazolecarboxamide <=> D-erythro-1-(Imidazol-4-yl)glycerol 3-phosphate. N-(5'-Phospho-D-1'-ribulosylformimino)-5-amino-1-(5''-phospho-D-ribosyl)-4-imidazolecarboxamide + L-Glutamine <=> D-erythro-1-(Imidazol-4-yl)glycerol 3-phosphate + 1-(5'-Phosphoribosyl)-5-amino-4-imidazolecarboxamide + L-Glutamate (R04558, EC 4.3.2.10). Catalysed by imidazole glycerol-phosphate synthase subunit HisF: hisF (AB0763_08105); imidazole glycerol-phosphate synthase subunit HisH: hisH (AB0763_08115).
6) D-erythro-1-(Imidazol-4-yl)glycerol 3-phosphate <=> 3-(Imidazol-4-yl)-2-oxopropyl phosphate. D-erythro-1-(Imidazol-4-yl)glycerol 3-phosphate <=> 3-(Imidazol-4-yl)-2-oxopropyl phosphate + H2O (R03457, EC 4.2.1.19). Catalysed by imidazoleglycerol-phosphate dehydratase / histidinol-phosphatase: hisB (AB0763_08120).
7) 3-(Imidazol-4-yl)-2-oxopropyl phosphate <=> L-Histidinol phosphate. L-Histidinol phosphate + 2-Oxoglutarate <=> 3-(Imidazol-4-yl)-2-oxopropyl phosphate + L-Glutamate (R03243, EC 2.6.1.9). Catalysed by histidinol-phosphate aminotransferase: hisC (AB0763_08125), hisC (AB0763_13315).
8) L-Histidinol phosphate <=> L-Histidinol. L-Histidinol phosphate + H2O <=> L-Histidinol + Orthophosphate (R03013, EC 3.1.3.15). Catalysed by imidazoleglycerol-phosphate dehydratase / histidinol-phosphatase: hisB.
9) L-Histidinol <=> L-Histidinal. L-Histidinol + NAD+ <=> L-Histidinal + NADH + H+ (R03012, EC 1.1.1.23). Catalysed by histidinol dehydrogenase: hisD (AB0763_08130).
10) L-Histidinal <=> L-Histidine. L-Histidinal + H2O + NAD+ <=> L-Histidine + NADH + H+ (R01163, EC 1.1.1.23). Catalysed by histidinol dehydrogenase: hisD.

Reaction sequence 2 (genes listed for only part of it):
1) L-Glutamate <=> L-Glutamyl-tRNA(Glu). tRNA(Glu) + L-Glutamate + ATP <=> L-Glutamyl-tRNA(Glu) + Diphosphate + AMP (R05578, EC 6.1.1.17). Catalysed by glutamyl-tRNA synthetase: gltX (AB0763_09805).
2) L-Glutamyl-tRNA(Glu) <=> (S)-4-Amino-5-oxopentanoate. L-Glutamyl-tRNA(Glu) + NADPH + H+ <=> (S)-4-Amino-5-oxopentanoate + tRNA(Glu) + NADP+ (R04109, EC 1.2.1.70). Catalysed by glutamyl-tRNA reductase: hemA (AB0763_09865).
3) (S)-4-Amino-5-oxopentanoate <=> 5-Aminolevulinate. 5-Aminolevulinate <=> (S)-4-Amino-5-oxopentanoate (R02272, EC 5.4.3.8). Catalysed by glutamate-1-semialdehyde 2,1-aminomutase: hemL (AB0763_10940).
4) 5-Aminolevulinate <=> Porphobilinogen. 2 5-Aminolevulinate <=> Porphobilinogen + 2 H2O (R00036, EC 4.2.1.24). Catalysed by porphobilinogen synthase: hemB (AB0763_00410).
5) Porphobilinogen <=> Hydroxymethylbilane. 4 Porphobilinogen + H2O <=> Hydroxymethylbilane + 4 Ammonia (R00084, EC 2.5.1.61). Catalysed by hydroxymethylbilane synthase: hemC (AB0763_12780).
6) Hydroxymethylbilane <=> Uroporphyrinogen III. Reaction R03165.
7) Uroporphyrinogen III <=> Coproporphyrinogen III. Uroporphyrinogen III <=> Coproporphyrinogen III + 4 CO2 (R03197, EC 4.1.1.37). Catalysed by uroporphyrinogen decarboxylase: hemE (AB0763_12365).
8) Coproporphyrinogen III <=> Protoporphyrinogen IX. Coproporphyrinogen III + Oxygen <=> Protoporphyrinogen IX + 2 CO2 + 2 H2O (R03220, EC 1.3.3.3). Catalysed by coproporphyrinogen III oxidase: hemF (AB0763_13055). Alternatively: Coproporphyrinogen III + 2 S-Adenosyl-L-methionine <=> Protoporphyrinogen IX + 2 CO2 + 2 L-Methionine + 2 5'-Deoxyadenosine (R06895, EC 1.3.98.3). Catalysed by oxygen-independent coproporphyrinogen III oxidase: hemN (AB0763_00440).
9) Protoporphyrinogen IX <=> Protoporphyrin. Protoporphyrinogen IX + 3 Quinone <=> Protoporphyrin + 3 Hydroquinone (R09489, EC 1.3.5.3). Catalysed by menaquinone-dependent protoporphyrinogen oxidase: hemG (AB0763_00090).
10) Protoporphyrin <=> Heme. Protoporphyrin + Fe2+ <=> Heme + 2 H+ (R00310, EC 4.98.1.1). Catalysed by protoporphyrin/coproporphyrin ferrochelatase: hemH (AB0763_09535).

Reaction sequence 3 (genes listed for only part of it):
1) Pyruvate <=> (S)-2-Acetolactate. (S)-2-Acetolactate + CO2 <=> 2 Pyruvate (R00226, EC 2.2.1.6). Catalysed by acetolactate synthase I/III small subunit: ilvN (AB0763_02870); acetolactate synthase II small subunit: ilvM (AB0763_13160).
2) (S)-2-Acetolactate <=> 3-Hydroxy-3-methyl-2-oxobutanoic acid (R05071, EC 1.1.1.86). Catalysed by ketol-acid reductoisomerase: ilvC (AB0763_00160).
3) 3-Hydroxy-3-methyl-2-oxobutanoic acid <=> (R)-2,3-Dihydroxy-3-methylbutanoate. (R)-2,3-Dihydroxy-3-methylbutanoate + NADP+ <=> 3-Hydroxy-3-methyl-2-oxobutanoic acid + NADPH + H+ (R04440, EC 1.1.1.86). Catalysed by ketol-acid reductoisomerase: ilvC.
- Alternative to steps 2-3: (S)-2-Acetolactate => (R)-2,3-Dihydroxy-3-methylbutanoate. (R)-2,3-Dihydroxy-3-methylbutanoate + NADP+ <=> (S)-2-Acetolactate + NADPH + H+ (R04439, EC 1.1.1.86). Catalysed by ketol-acid reductoisomerase: ilvC.
4) (R)-2,3-Dihydroxy-3-methylbutanoate <=> 3-Methyl-2-oxobutanoic acid. (R)-2,3-Dihydroxy-3-methylbutanoate <=> 3-Methyl-2-oxobutanoic acid + H2O (R04441, EC 4.2.1.9). Catalysed by dihydroxy-acid dehydratase: ilvD (AB0763_13170).
5) 3-Methyl-2-oxobutanoic acid <=> L-Valine. Reaction R01214.
6) New starting compound: 2-Oxobutanoate <=> (S)-2-Aceto-2-hydroxybutanoate. Pyruvate + 2-Oxobutanoate <=> (S)-2-Aceto-2-hydroxybutanoate + CO2 (R08648, EC 2.2.1.6). Catalysed by acetolactate synthase I/III small subunit: ilvN; acetolactate synthase II small subunit: ilvM.
7) (S)-2-Aceto-2-hydroxybutanoate <=> (R)-3-Hydroxy-3-methyl-2-oxopentanoate (R05069, EC 1.1.1.86). Catalysed by ketol-acid reductoisomerase: ilvC.
8) (R)-3-Hydroxy-3-methyl-2-oxopentanoate <=> (R)-2,3-Dihydroxy-3-methylpentanoate. (R)-2,3-Dihydroxy-3-methylpentanoate + NADP+ <=> (R)-3-Hydroxy-3-methyl-2-oxopentanoate + NADPH + H+ (R05068, EC 1.1.1.86). Catalysed by ketol-acid reductoisomerase: ilvC.
9) (R)-2,3-Dihydroxy-3-methylpentanoate <=> (S)-3-Methyl-2-oxopentanoic acid. (R)-2,3-Dihydroxy-3-methylpentanoate <=> (S)-3-Methyl-2-oxopentanoic acid + H2O (R05070, EC 4.2.1.9). Catalysed by dihydroxy-acid dehydratase: ilvD.
10) (S)-3-Methyl-2-oxopentanoic acid <=> L-Isoleucine. Reaction R02199.

Reaction sequence 4 (genes listed for only part of it):
1) Phosphoenolpyruvate + D-Erythrose 4-phosphate <=> 2-Dehydro-3-deoxy-D-arabino-heptonate 7-phosphate. Reaction R01826.
2) 2-Dehydro-3-deoxy-D-arabino-heptonate 7-phosphate <=> 3-Dehydroquinate. 2-Dehydro-3-deoxy-D-arabino-heptonate 7-phosphate <=> 3-Dehydroquinate + Orthophosphate (R03083, EC 4.2.3.4). Catalysed by 3-dehydroquinate synthase: aroB (AB0763_02225).
3) 3-Dehydroquinate <=> 3-Dehydroshikimate. 3-Dehydroquinate <=> 3-Dehydroshikimate + H2O (R03084, EC 4.2.1.10). Catalysed by 3-dehydroquinate dehydratase II: aroQ (AB0763_12290).
4) 3-Dehydroshikimate <=> Shikimate. Shikimate + NADP+ <=> 3-Dehydroshikimate + NADPH + H+ (R02413, EC 1.1.1.25). Catalysed by shikimate dehydrogenase: aroE (AB0763_13050).
5) Shikimate <=> Shikimate 3-phosphate. ATP + Shikimate <=> ADP + Shikimate 3-phosphate (R02412, EC 2.7.1.71). Catalysed by shikimate kinase: aroK (AB0763_02220).
6) Shikimate 3-phosphate <=> 5-O-(1-Carboxyvinyl)-3-phosphoshikimate. Phosphoenolpyruvate + Shikimate 3-phosphate <=> Orthophosphate + 5-O-(1-Carboxyvinyl)-3-phosphoshikimate (R03460, EC 2.5.1.19). Catalysed by 3-phosphoshikimate 1-carboxyvinyltransferase: aroA (AB0763_05825).
7) 5-O-(1-Carboxyvinyl)-3-phosphoshikimate <=> Chorismate. 5-O-(1-Carboxyvinyl)-3-phosphoshikimate <=> Chorismate + Orthophosphate (R01714, EC 4.2.3.5). Catalysed by chorismate synthase: aroC (AB0763_04845).

Reaction sequence 5 (genes listed for only part of it):
1) GTP <=> 2,5-Diamino-6-(5-phospho-D-ribosylamino)pyrimidin-4(3H)-one. GTP + 4 H2O <=> Formate + 2,5-Diamino-6-(5-phospho-D-ribosylamino)pyrimidin-4(3H)-one + 2 Orthophosphate (R00425, EC 3.5.4.25). Catalysed by GTP cyclohydrolase II: ribA (AB0763_07505); 3,4-dihydroxy 2-butanone 4-phosphate synthase / GTP cyclohydrolase II: ribBA (AB0763_10195).
2) 2,5-Diamino-6-(5-phospho-D-ribosylamino)pyrimidin-4(3H)-one <=> 5-Amino-6-(5'-phosphoribosylamino)uracil. 2,5-Diamino-6-(5-phospho-D-ribosylamino)pyrimidin-4(3H)-one + H2O <=> 5-Amino-6-(5'-phosphoribosylamino)uracil + Ammonia (R03459, EC 3.5.4.26). Catalysed by diaminohydroxyphosphoribosylaminopyrimidine deaminase / 5-amino-6-(5-phosphoribosylamino)uracil reductase: ribD (AB0763_10205).
3) 5-Amino-6-(5'-phosphoribosylamino)uracil <=> 5-Amino-6-(5'-phospho-D-ribitylamino)uracil. 5-Amino-6-(5'-phospho-D-ribitylamino)uracil + NADP+ <=> 5-Amino-6-(5'-phosphoribosylamino)uracil + NADPH + H+ (R03458, EC 1.1.1.193). Catalysed by diaminohydroxyphosphoribosylaminopyrimidine deaminase / 5-amino-6-(5-phosphoribosylamino)uracil reductase: ribD.
4) 5-Amino-6-(5'-phospho-D-ribitylamino)uracil <=> 5-Amino-6-(1-D-ribitylamino)uracil. Reaction R07280.
5) New starting compound: D-Ribulose 5-phosphate <=> L-3,4-Dihydroxybutan-2-one 4-phosphate. D-Ribulose 5-phosphate <=> L-3,4-Dihydroxybutan-2-one 4-phosphate + Formate (R07281, EC 4.1.99.12). Catalysed by 3,4-dihydroxy 2-butanone 4-phosphate synthase / GTP cyclohydrolase II: ribBA.
6) 5-Amino-6-(1-D-ribitylamino)uracil + L-3,4-Dihydroxybutan-2-one 4-phosphate <=> 6,7-Dimethyl-8-(D-ribityl)lumazine. 5-Amino-6-(1-D-ribitylamino)uracil + L-3,4-Dihydroxybutan-2-one 4-phosphate <=> 6,7-Dimethyl-8-(D-ribityl)lumazine + 2 H2O + Orthophosphate (R04457, EC 2.5.1.78). Catalysed by 6,7-dimethyl-8-ribityllumazine synthase: ribE (AB0763_10190).
7) 6,7-Dimethyl-8-(D-ribityl)lumazine <=> Riboflavin. Reaction R00066.
8) Riboflavin <=> FMN. Reaction R00549.
9) FMN <=> FAD. Reaction R00161.

Reaction sequence 6 (genes listed for only part of it):
1) Chorismate <=> Isochorismate. Reaction R01717.
2) Isochorismate <=> 2-Succinyl-5-enolpyruvyl-6-hydroxy-3-cyclohexene-1-carboxylate. Isochorismate + 2-Oxoglutarate <=> 2-Succinyl-5-enolpyruvyl-6-hydroxy-3-cyclohexene-1-carboxylate + CO2 (R08165, EC 2.2.1.9). Catalysed by 2-succinyl-5-enolpyruvyl-6-hydroxy-3-cyclohexene-1-carboxylate synthase: menD (AB0763_09080).
3) 2-Succinyl-5-enolpyruvyl-6-hydroxy-3-cyclohexene-1-carboxylate <=> (1R,6R)-6-Hydroxy-2-succinylcyclohexa-2,4-diene-1-carboxylate. 2-Succinyl-5-enolpyruvyl-6-hydroxy-3-cyclohexene-1-carboxylate <=> (1R,6R)-6-Hydroxy-2-succinylcyclohexa-2,4-diene-1-carboxylate + Pyruvate (R08166, EC 4.2.99.20). Catalysed by 2-succinyl-6-hydroxy-2,4-cyclohexadiene-1-carboxylate synthase: menH (AB0763_09075).
4) (1R,6R)-6-Hydroxy-2-succinylcyclohexa-2,4-diene-1-carboxylate <=> 2-Succinylbenzoate. 2-Succinylbenzoate + H2O <=> (1R,6R)-6-Hydroxy-2-succinylcyclohexa-2,4-diene-1-carboxylate (R04031, EC 4.2.1.113). Catalysed by o-succinylbenzoate synthase: menC (AB0763_09065).
5) 2-Succinylbenzoate <=> 2-Succinylbenzoyl-CoA. Reaction R04030.
6) 2-Succinylbenzoyl-CoA <=> 1,4-Dihydroxy-2-naphthoyl-CoA. 2-Succinylbenzoyl-CoA <=> 1,4-Dihydroxy-2-naphthoyl-CoA + H2O (R07263, EC 4.1.3.36). Catalysed by naphthoate synthase: menB (AB0763_09070).
7) 1,4-Dihydroxy-2-naphthoyl-CoA <=> 1,4-Dihydroxy-2-naphthoate. Reaction R07262.
8) 1,4-Dihydroxy-2-naphthoate + all-trans-Polyprenyl diphosphate <=> Demethylmenaquinol. Reaction R10757.
9) Demethylmenaquinol <=> Menaquinol. Demethylmenaquinol + S-Adenosyl-L-methionine <=> Menaquinol + S-Adenosyl-L-homocysteine (R09736, EC 2.1.1.163). Catalysed by demethylmenaquinone methyltransferase / 2-methoxy-6-polyprenyl-1,4-benzoquinol methylase: ubiE (AB0763_00375).

Reaction sequence 7:
1) 3-Methyl-2-oxobutanoic acid + Acetyl-CoA <=> alpha-Isopropylmalate. alpha-Isopropylmalate + CoA <=> Acetyl-CoA + 3-Methyl-2-oxobutanoic acid + H2O (R01213, EC 2.3.3.13). Catalysed by 2-isopropylmalate synthase: leuA (AB0763_02825).
2) alpha-Isopropylmalate <=> (2R,3S)-3-Isopropylmalate. alpha-Isopropylmalate <=> 2-Isopropylmaleate + H2O (R03968, EC 4.2.1.33). Catalysed by 3-isopropylmalate/(R)-2-methylmalate dehydratase large subunit: leuC (AB0763_02815); 3-isopropylmalate/(R)-2-methylmalate dehydratase small subunit: leuD (AB0763_02810). Then: (2R,3S)-3-Isopropylmalate <=> 2-Isopropylmaleate + H2O (R04001, EC 4.2.1.33). Catalysed by 3-isopropylmalate/(R)-2-methylmalate dehydratase large subunit: leuC; 3-isopropylmalate/(R)-2-methylmalate dehydratase small subunit: leuD.
3) (2R,3S)-3-Isopropylmalate => 4-Methyl-2-oxopentanoate. (2R,3S)-3-Isopropylmalate + NAD+ <=> (2S)-2-Isopropyl-3-oxosuccinate + NADH + H+ (R04426, EC 1.1.1.85). Catalysed by 3-isopropylmalate dehydrogenase: leuB (AB0763_02820). Then: 4-Methyl-2-oxopentanoate + CO2 <=> (2S)-2-Isopropyl-3-oxosuccinate (R01652). Non-enzymatic.

Reaction sequence 8:
1) D-Glucose 1-phosphate <=> dTDP-glucose. dTTP + D-Glucose 1-phosphate <=> Diphosphate + dTDP-glucose (R02328, EC 2.7.7.24). Catalysed by glucose-1-phosphate thymidylyltransferase: rfbA (AB0763_02500).
2) dTDP-glucose <=> dTDP-4-oxo-6-deoxy-D-glucose. dTDP-glucose <=> dTDP-4-oxo-6-deoxy-D-glucose + H2O (R06513, EC 4.2.1.46). Catalysed by dTDP-glucose 4,6-dehydratase: rfbB (AB0763_02445), rfbB (AB0763_11880).
3) dTDP-4-oxo-6-deoxy-D-glucose <=> dTDP-4-dehydro-beta-L-rhamnose (R06514, EC 5.1.3.13). Catalysed by dTDP-4-dehydrorhamnose 3,5-epimerase: rfbC (AB0763_02495).
4) dTDP-4-dehydro-beta-L-rhamnose <=> dTDP-L-rhamnose. dTDP-L-rhamnose + NADP+ <=> dTDP-4-dehydro-beta-L-rhamnose + NADPH + H+ (R02777, EC 1.1.1.133). Catalysed by dTDP-4-dehydrorhamnose reductase: rfbD (AB0763_02480).

Reaction sequence 9:
1) Chorismate <=> Prephenate (R01715, EC 5.4.99.5). Catalysed by chorismate mutase / prephenate dehydratase: pheA (AB0763_03880); chorismate mutase / prephenate dehydrogenase: tyrA (AB0763_03850).
2) Prephenate <=> Phenylpyruvate. Prephenate <=> Phenylpyruvate + H2O + CO2 (R01373, EC 4.2.1.51). Catalysed by chorismate mutase / prephenate dehydratase: pheA.
3) Phenylpyruvate <=> L-Phenylalanine. L-Phenylalanine + 2-Oxoglutarate <=> Phenylpyruvate + L-Glutamate (R00694, EC 2.6.1.9). Catalysed by histidinol-phosphate aminotransferase: hisC.

Reaction sequence 10 (genes listed for only part of it):
1) Acetyl-CoA + Oxaloacetate <=> Citrate. Reaction R00351.
2) Citrate <=> cis-Aconitate. Citrate <=> cis-Aconitate + H2O (R01325, EC 4.2.1.3). Catalysed by aconitate hydratase 2 / 2-methylisocitrate dehydratase: acnB (AB0763_10985).
3) cis-Aconitate <=> Isocitrate. Isocitrate <=> cis-Aconitate + H2O (R01900, EC 4.2.1.3). Catalysed by aconitate hydratase 2 / 2-methylisocitrate dehydratase: acnB.
4) Isocitrate <=> Glyoxylate. Reaction R00479.
5) Acetyl-CoA + Glyoxylate => (S)-Malate. Reaction R00472 or R00473 then R10612.
6) (S)-Malate <=> Oxaloacetate. (S)-Malate + NAD+ <=> Oxaloacetate + NADH + H+ (R00342, EC 1.1.1.37). Catalysed by malate dehydrogenase: mdh (AB0763_02725).

Reaction sequence 11:
1) L-Serine <=> O-Acetyl-L-serine. L-Serine + Acetyl-CoA <=> O-Acetyl-L-serine + CoA (R00586, EC 2.3.1.30). Catalysed by serine O-acetyltransferase: cysE (AB0763_00905).
2) O-Acetyl-L-serine + Hydrogen sulfide <=> L-Cysteine. O-Acetyl-L-serine + Hydrogen sulfide <=> L-Cysteine + Acetate (R00897, EC 2.5.1.47). Catalysed by cysteine synthase: AB0763_00760.

Reaction sequence 12 (genes listed for only part of it):
1) Dimethylallyl diphosphate + Isopentenyl diphosphate <=> Geranyl diphosphate. Dimethylallyl diphosphate + Isopentenyl diphosphate <=> Diphosphate + Geranyl diphosphate (R01658, EC 2.5.1.1). Catalysed by farnesyl diphosphate synthase: ispA (AB0763_10165).
2) Geranyl diphosphate + Isopentenyl diphosphate <=> trans,trans-Farnesyl diphosphate. Geranyl diphosphate + Isopentenyl diphosphate <=> Diphosphate + trans,trans-Farnesyl diphosphate (R02003, EC 2.5.1.10). Catalysed by farnesyl diphosphate synthase: ispA.
3) trans,trans-Farnesyl diphosphate + Isopentenyl diphosphate <=> Geranylgeranyl diphosphate. Reaction R02061.

Reaction sequence 13 (genes listed for only part of it):
1) D-Glyceraldehyde 3-phosphate + Pyruvate <=> 1-Deoxy-D-xylulose 5-phosphate. Pyruvate + D-Glyceraldehyde 3-phosphate <=> 1-Deoxy-D-xylulose 5-phosphate + CO2 (R05636, EC 2.2.1.7). Catalysed by 1-deoxy-D-xylulose-5-phosphate synthase: dxs (AB0763_10170).
2) 1-Deoxy-D-xylulose 5-phosphate <=> 2-C-Methyl-D-erythritol 4-phosphate. 2-C-Methyl-D-erythritol 4-phosphate + NADP+ <=> 1-Deoxy-D-xylulose 5-phosphate + NADPH + H+ (R05688, EC 1.1.1.267). Catalysed by 1-deoxy-D-xylulose-5-phosphate reductoisomerase: ispC (AB0763_04345).
3) 2-C-Methyl-D-erythritol 4-phosphate <=> 4-(Cytidine 5'-diphospho)-2-C-methyl-D-erythritol. 2-C-Methyl-D-erythritol 4-phosphate + CTP <=> 4-(Cytidine 5'-diphospho)-2-C-methyl-D-erythritol + Diphosphate (R05633, EC 2.7.7.60). Catalysed by 2-C-methyl-D-erythritol 4-phosphate cytidylyltransferase: ispD (AB0763_11320).
4) 4-(Cytidine 5'-diphospho)-2-C-methyl-D-erythritol <=> 2-Phospho-4-(cytidine 5'-diphospho)-2-C-methyl-D-erythritol. Reaction R05634.
5) 2-Phospho-4-(cytidine 5'-diphospho)-2-C-methyl-D-erythritol <=> 2-C-Methyl-D-erythritol 2,4-cyclodiphosphate. 2-Phospho-4-(cytidine 5'-diphospho)-2-C-methyl-D-erythritol <=> 2-C-Methyl-D-erythritol 2,4-cyclodiphosphate + CMP (R05637, EC 4.6.1.12). Catalysed by 2-C-methyl-D-erythritol 2,4-cyclodiphosphate synthase: ispF (AB0763_11315).
6) 2-C-Methyl-D-erythritol 2,4-cyclodiphosphate <=> 1-Hydroxy-2-methyl-2-butenyl 4-diphosphate. 2-C-Methyl-D-erythritol 2,4-cyclodiphosphate + 2 Reduced ferredoxin <=> 1-Hydroxy-2-methyl-2-butenyl 4-diphosphate + H2O + 2 Oxidized ferredoxin (R08689, EC 1.17.7.1). Catalysed by (E)-4-hydroxy-3-methylbut-2-enyl-diphosphate synthase: ispG (AB0763_10625). Alternatively: 1-Hydroxy-2-methyl-2-butenyl 4-diphosphate + H2O + Oxidized flavodoxin <=> 2-C-Methyl-D-erythritol 2,4-cyclodiphosphate + Reduced flavodoxin (R10859, EC 1.17.7.3). Catalysed by (E)-4-hydroxy-3-methylbut-2-enyl-diphosphate synthase: ispG.
7) 1-Hydroxy-2-methyl-2-butenyl 4-diphosphate <=> Isopentenyl diphosphate. 1-Hydroxy-2-methyl-2-butenyl 4-diphosphate + 2 Reduced ferredoxin + 2 H+ <=> Isopentenyl diphosphate + 2 Oxidized ferredoxin + H2O (R05884, EC 1.17.7.4). Catalysed by 4-hydroxy-3-methylbut-2-en-1-yl diphosphate reductase: ispH (AB0763_03790).
8) Isopentenyl diphosphate <=> Dimethylallyl diphosphate (R01123, EC 5.3.3.2). Catalysed by isopentenyl-diphosphate Delta-isomerase: idi (AB0763_15900).

Reaction sequence 14 (genes listed for only part of it):
1) L-Aspartate <=> 4-Phospho-L-aspartate. ATP + L-Aspartate <=> ADP + 4-Phospho-L-aspartate (R00480, EC 2.7.2.4). Catalysed by aspartate kinase: lysC (AB0763_02570); bifunctional aspartokinase / homoserine dehydrogenase 1: thrA (AB0763_03610).
2) 4-Phospho-L-aspartate <=> L-Aspartate 4-semialdehyde. Reaction R02291.
3) L-Aspartate 4-semialdehyde <=> (2S,4S)-4-Hydroxy-2,3,4,5-tetrahydrodipicolinate. L-Aspartate 4-semialdehyde + Pyruvate <=> (2S,4S)-4-Hydroxy-2,3,4,5-tetrahydrodipicolinate + H2O (R10147, EC 4.3.3.7). Catalysed by 4-hydroxy-tetrahydrodipicolinate synthase: dapA (AB0763_04520).
4) (2S,4S)-4-Hydroxy-2,3,4,5-tetrahydrodipicolinate <=> 2,3,4,5-Tetrahydrodipicolinate. 2,3,4,5-Tetrahydrodipicolinate + NAD+ + H2O <=> (2S,4S)-4-Hydroxy-2,3,4,5-tetrahydrodipicolinate + NADH + H+ (R04198, EC 1.17.1.8). Catalysed by 4-hydroxy-tetrahydrodipicolinate reductase: dapB (AB0763_03510). Alternatively: 2,3,4,5-Tetrahydrodipicolinate + NADP+ + H2O <=> (2S,4S)-4-Hydroxy-2,3,4,5-tetrahydrodipicolinate + NADPH + H+ (R04199, EC 1.17.1.8). Catalysed by 4-hydroxy-tetrahydrodipicolinate reductase: dapB.
5) 2,3,4,5-Tetrahydrodipicolinate <=> LL-2,6-Diaminoheptanedioate. Reaction R07613.
6) LL-2,6-Diaminoheptanedioate <=> meso-2,6-Diaminoheptanedioate (R02735, EC 5.1.1.7). Catalysed by diaminopimelate epimerase: dapF (AB0763_12760).
7) meso-2,6-Diaminoheptanedioate <=> L-Lysine. meso-2,6-Diaminoheptanedioate <=> L-Lysine + CO2 (R00451, EC 4.1.1.20). Catalysed by diaminopimelate decarboxylase: lysA (AB0763_12765).

Reaction sequence 15 (genes listed for only part of it):
1) Chorismate <=> 4-Hydroxybenzoate. Reaction R01302.
2) 4-Hydroxybenzoate + all-trans-Polyprenyl diphosphate <=> 4-Hydroxy-3-polyprenylbenzoate. all-trans-Polyprenyl diphosphate + 4-Hydroxybenzoate <=> 4-Hydroxy-3-polyprenylbenzoate + Diphosphate (R05000, EC 2.5.1.39). Catalysed by 4-hydroxybenzoate polyprenyltransferase: ubiA (AB0763_12640).
3) 4-Hydroxy-3-polyprenylbenzoate <=> 2-Polyprenylphenol. Reaction R04985.
4) 2-Polyprenylphenol <=> 2-Polyprenyl-6-hydroxyphenol. Reaction R08768.
5) 2-Polyprenyl-6-hydroxyphenol <=> 2-Polyprenyl-6-methoxyphenol. 2-Polyprenyl-6-hydroxyphenol + S-Adenosyl-L-methionine <=> 2-Polyprenyl-6-methoxyphenol + S-Adenosyl-L-homocysteine (R08769, EC 2.1.1.222). Catalysed by 2-polyprenyl-6-hydroxyphenyl methylase / 3-demethylubiquinone-9 3-methyltransferase: ubiG (AB0763_07515).
6) 2-Polyprenyl-6-methoxyphenol <=> 2-Methoxy-6-all-trans-polyprenyl-1,4-benzoquinol. 2-Polyprenyl-6-methoxyphenol + Oxygen <=> 2-Methoxy-6-all-trans-polyprenyl-1,4-benzoquinol + H2O (R12658, EC 1.14.13.-). Catalysed by 2-octaprenyl-6-methoxyphenol hydroxylase: ubiH (AB0763_11450).
7) 2-Methoxy-6-all-trans-polyprenyl-1,4-benzoquinol <=> 5-Methoxy-2-methyl-3-(all-trans-polyprenyl)benzene-1,4-diol. S-Adenosyl-L-methionine + 2-Methoxy-6-all-trans-polyprenyl-1,4-benzoquinol <=> S-Adenosyl-L-homocysteine + 5-Methoxy-2-methyl-3-(all-trans-polyprenyl)benzene-1,4-diol (R09737, EC 2.1.1.201). Catalysed by demethylmenaquinone methyltransferase / 2-methoxy-6-polyprenyl-1,4-benzoquinol methylase: ubiE.
8) 5-Methoxy-2-methyl-3-(all-trans-polyprenyl)benzene-1,4-diol <=> 3-Demethylubiquinol. 5-Methoxy-2-methyl-3-(all-trans-polyprenyl)benzene-1,4-diol + Reduced acceptor + Oxygen <=> 3-Demethylubiquinol + Acceptor + H2O (R12067, EC 1.14.99.60). Catalysed by 3-demethoxyubiquinol 3-hydroxylase: AB0763_09965.
9) 3-Demethylubiquinol <=> Ubiquinol. S-Adenosyl-L-methionine + 3-Demethylubiquinol <=> S-Adenosyl-L-homocysteine + Ubiquinol (R12657, EC 2.1.1.64). Catalysed by 2-polyprenyl-6-hydroxyphenyl methylase / 3-demethylubiquinone-9 3-methyltransferase: ubiG.

Reaction sequence 16 (genes listed for only part of it):
1) L-Aspartate <=> 4-Phospho-L-aspartate. Reaction R00480 (lysC, thrA), as in step 1 of reaction sequence 14.
2) 4-Phospho-L-aspartate <=> L-Aspartate 4-semialdehyde. Reaction R02291.
3) L-Aspartate 4-semialdehyde <=> L-Homoserine. L-Homoserine + NAD+ <=> L-Aspartate 4-semialdehyde + NADH + H+ (R01773, EC 1.1.1.3). Catalysed by bifunctional aspartokinase / homoserine dehydrogenase 1: thrA. Alternatively: L-Homoserine + NADP+ <=> L-Aspartate 4-semialdehyde + NADPH + H+ (R01775, EC 1.1.1.3). Catalysed by bifunctional aspartokinase / homoserine dehydrogenase 1: thrA.
4) L-Homoserine <=> O-Phospho-L-homoserine. ATP + L-Homoserine <=> ADP + O-Phospho-L-homoserine (R01771, EC 2.7.1.39). Catalysed by homoserine kinase: thrB (AB0763_03615).
5) O-Phospho-L-homoserine <=> L-Threonine. O-Phospho-L-homoserine + H2O <=> L-Threonine + Orthophosphate (R01466, EC 4.2.3.1). Catalysed by threonine synthase: thrC (AB0763_03620).

Reaction sequence 17 (genes listed for only part of it):
1) D-Glucose 1-phosphate <=> ADP-glucose. ATP + D-Glucose 1-phosphate <=> Diphosphate + ADP-glucose (R00948, EC 2.7.7.27). Catalysed by glucose-1-phosphate adenylyltransferase: glgC (AB0763_05835).
2) ADP-glucose <=> Amylose. ADP-glucose + Amylose <=> ADP + Amylose (R02421, EC 2.4.1.21). Catalysed by starch synthase: glgA (AB0763_05840).
3) Amylose <=> Starch (R02110, EC 2.4.1.18). Catalysed by 1,4-alpha-glucan branching enzyme: glgB (AB0763_14865).
4) Starch <=> Maltodextrin. Starch + n H2O <=> (n+1) Maltodextrin (R11261, EC 3.2.1.68). Catalysed by isoamylase: glgX (AB0763_14830).
5) Maltodextrin <=> 1-alpha-D-[(1->4)-alpha-D-Glucosyl](n-1)-alpha-D-glucopyranoside. Reaction R01824.
6) 1-alpha-D-[(1->4)-alpha-D-Glucosyl](n-1)-alpha-D-glucopyranoside <=> alpha,alpha-Trehalose. Reaction R11256.

Further reactions:
- 3-Oxo-OPC8-CoA <=> OPC6-CoA. OPC6-CoA + Acetyl-CoA <=> CoA + 3-Oxo-OPC8-CoA (R07891, EC 2.3.1.16). Catalysed by acetyl-CoA acyltransferase: fadA (AB0763_00070), fadI (AB0763_04815).
- 3-Oxo-OPC6-CoA <=> OPC4-CoA. OPC4-CoA + Acetyl-CoA <=> CoA + 3-Oxo-OPC6-CoA (R07895, EC 2.3.1.16). Catalysed by acetyl-CoA acyltransferase: fadA, fadI.
- 3-Oxo-OPC4-CoA <=> (+)-7-Isojasmonic acid CoA. (+)-7-Isojasmonic acid CoA + Acetyl-CoA <=> CoA + 3-Oxo-OPC4-CoA (R07899, EC 2.3.1.16). Catalysed by acetyl-CoA acyltransferase: fadA, fadI.
- Acetyl-CoA <=> Acetoacetyl-CoA. 2 Acetyl-CoA <=> CoA + Acetoacetyl-CoA (R00238, EC 2.3.1.16, 2.3.1.9). Catalysed by acetyl-CoA C-acetyltransferase: AB0763_00800, AB0763_06540; acetyl-CoA acyltransferase: fadA, fadI.
- Glyoxylate + L-Glutamate <=> 2-Oxoglutarate + Glycine. Glycine + 2-Oxoglutarate <=> Glyoxylate + L-Glutamate (R00372, EC 2.6.1.-). Catalysed by 2-aminoadipate transaminase: AB0763_08840.
- Glycine <=> L-Serine. 5,10-Methylenetetrahydrofolate + Glycine + H2O <=> Tetrahydrofolate + L-Serine (R00945, EC 2.1.2.1). Catalysed by glycine hydroxymethyltransferase: glyA (AB0763_10060).
- Glycine <=> Ammonia. Glycine + Tetrahydrofolate + NAD+ <=> 5,10-Methylenetetrahydrofolate + Ammonia + CO2 + NADH + H+ (R01221, EC 1.4.1.27). Catalysed by glycine cleavage system P protein (glycine dehydrogenase): gcvP (AB0763_16540); dihydrolipoyl dehydrogenase: lpdA (AB0763_11065); glycine cleavage system T protein (aminomethyltransferase): gcvT (AB0763_16555); glycine cleavage system H protein: gcvH (AB0763_16545), gcvH (AB0763_16560).
- D-Fructose 6-phosphate <=> D-Mannose 6-phosphate. D-Mannose 6-phosphate <=> D-Fructose 6-phosphate (R00772, EC 5.3.1.8). Catalysed by mannose-6-phosphate isomerase: manA (AB0763_16255).
- D-Mannose 6-phosphate <=> D-Mannose 1-phosphate (R01818, EC 5.4.2.8). Catalysed by phosphomannomutase: AB0763_15180.
- Uroporphyrinogen III <=> Precorrin 2. 2 S-Adenosyl-L-methionine + Uroporphyrinogen III <=> 2 S-Adenosyl-L-homocysteine + Precorrin 2 (R03194, EC 2.1.1.107). Catalysed by uroporphyrin-III C-methyltransferase: cobA (AB0763_01385), cobA (AB0763_05410).
- Anthraniloyl-CoA <=> 2-Methylquinolin-4-ol. Anthraniloyl-CoA + 2 Malonyl-CoA <=> 2-Methylquinolin-4-ol + 3 CO2 + 3 CoA (R12049, EC 2.3.1.-). Catalysed by acyl carrier protein: acpP (AB0763_08400).
- Indoleglycerol phosphate <=> Indole. Indoleglycerol phosphate <=> Indole + D-Glyceraldehyde 3-phosphate (R02340, EC 4.2.1.20). Catalysed by tryptophan synthase alpha chain: trpA (AB0763_07670).
- L-Methionine <=> S-Adenosyl-L-methionine. Orthophosphate + Diphosphate + S-Adenosyl-L-methionine <=> ATP + L-Methionine + H2O (R00177, EC 2.5.1.6). Catalysed by S-adenosylmethionine synthetase: metK (AB0763_11520).
- Ammonia <=> L-Glutamine. ATP + L-Glutamate + Ammonia <=> ADP + Orthophosphate + L-Glutamine (R00253, EC 6.3.1.2). Catalysed by glutamine synthetase: glnA (AB0763_00460).
- L-Glutamine <=> Carbamoyl phosphate. 2 ATP + L-Glutamine + HCO3- + H2O <=> 2 ADP + Orthophosphate + L-Glutamate + Carbamoyl phosphate (R00575, EC 6.3.5.5). Catalysed by carbamoyl-phosphate synthase large subunit: carB (AB0763_03520); carbamoyl-phosphate synthase small subunit: carA (AB0763_03515).
- N-(L-Arginino)succinate <=> L-Arginine. N-(L-Arginino)succinate <=> Fumarate + L-Arginine (R01086, EC 4.3.2.1). Catalysed by argininosuccinate lyase / amino-acid N-acetyltransferase: argH (AB0763_02180).

The pathway described above: Biosynthesis of secondary metabolites - Vibrio sp. HB236076
KEGG pathway vih01110
Class: Pathway map
